AGORA2 Helicobacter pylori HP250BSi: Vitamin A metabolism
Organism: Helicobacter pylori HP250BSi
4 reactions and 6 genes.
Reactions are grouped by the subsystem they have in other AGORA2 strains.

1. Retinol Dehydrogenase (All-Trans), EC 1.1.1.1, 1.1.1.105
   Nicotinamide adenine dinucleotide + All-trans-Retinol ⇌ proton + Nicotinamide adenine dinucleotide - reduced + All-trans-Retinal  (cytoplasm)
   Genes: WP_025448456.1 or HMPREF1447_RS01155 or HMPREF1447_RS03840
   Rhea 21287; KEGG R02124; MetaNetX MNXR103439

2. Retinol Isomerase (11-Cis), EC 5.2.1.7
   All-trans-Retinol ⇌ 11-cis-retinol  (cytoplasm)
   Genes: WP_001949762.1
   MetaNetX MNXR104002

3. Long-Chain-Alcohol O-Fatty-Acyltransferase, EC 2.3.1.75, 2.3.1.76, 2.3.1.135
   Palmitoyl-CoA (n-C16:0CoA) + 11-cis-retinol ⇌ 11-Cis-Retinyl-Palmitate + Coenzyme A  (cytoplasm)
   Genes: WP_025448429.1 or HMPREF1447_RS00325
   KEGG R08381

4. Acyl-CoA:retinol O-acyltransferase
   Acyl coenzyme A + All-trans-Retinol ⇌ Retinyl Ester + Coenzyme A + proton  (cytoplasm)
   Genes: HMPREF1447_RS00325 or WP_025448429.1